AGORA2 Escherichia coli IAI39: Propanoate metabolism
Organism: Escherichia coli IAI39
17 reactions and 32 genes.

reaction | equation | compartment | EC | gene rule | PMID
2-Hydroxybutyrate:NAD+ Oxidoreductase | 2-Hydroxybutyrate + NAD+ <-> 2-Oxobutanoate + H+ + NADH | cytosol | 1.1.1.27 | ECIAI39_4126 or YP_002410003.1 | -
2-Oxobutanoate formate lyase | 2-Oxobutanoate + CoA -> Formate + Propanoyl-CoA | cytosol | 2.3.1.54 | (ECIAI39_0800 or ECIAI39_3615 or ECIAI39_4211 or ECIAI39_2245 or ECIAI39_3038) or ECIAI39_3615 | -
2-Methylcitrate Synthase | H2O + Oxaloacetate + Propanoyl-CoA -> 2-methylcitrate(3-) + CoA + H+ | cytosol | 2.3.3.5 | (ECIAI39_0347 or YP_002406389.1) or (ECIAI39_4400 or YP_002410274.1) | -
2-methylcitrate dehydratase | 2-methylcitrate(3-) -> (Z)-but-2-ene-1,2,3-tricarboxylate + H2O | cytosol | 4.2.1.79 | YP_002406388.1 or ECIAI39_0346 | -
2-methylisocitrate dehydratase | (Z)-but-2-ene-1,2,3-tricarboxylate + H2O -> (2S,3R)-3-hydroxybutane-1,2,3-tricarboxylate | cytosol | 4.2.1.99 | - | -
methylisocitrate lyase | (2S,3R)-3-hydroxybutane-1,2,3-tricarboxylate <-> Pyruvate + Succinate | cytosol | 4.1.3.30 | ECIAI39_0348 | -
Malonyl CoA pyruvate carboxytransferase | Malonyl-CoA + Pyruvate <-> Acetyl-CoA + Oxaloacetate | cytosol | - | ECIAI39_4720 | -
S 2 Methyl 3 oxopropanoyl CoA pyruvate carboxyltransferase | (S)-methylmalonyl-CoA(5-) + Pyruvate <-> Oxaloacetate + Propanoyl-CoA | cytosol | - | ECIAI39_4720 | -
Propanoyl-CoA:acetyl-CoA C-acyltransferase | choloyl-CoA(4-) + Propanoyl-CoA <-> 3alpha,7alpha,12alpha-trihydroxy-24-oxo-5beta-cholestan-26-oyl-CoA(4-) + CoA | cytosol | - | ECIAI39_0980 or ECIAI39_0336 or YP_002406378.1 | -
Phosphate acetyltransferase | phosphate + Propanoyl-CoA -> CoA + Propanoyl phosphate | cytosol | 2.3.1.8 | YP_002408400.1 or ECIAI39_2444 | -
Propionate kinase | ADP + Propanoyl phosphate <-> ATP + Propionate | cytosol | 2.7.2.1 | (ECIAI39_3616 or ECIAI39_2443 or YP_002408399.1) or ECIAI39_3616 or ECIAI39_3616 | -
Acetate Coenzyme A Ligase (ADP-Forming) | ATP + CoA + Propionate -> ADP + phosphate + Propanoyl-CoA | cytosol | 6.2.1.13 | ECIAI39_0345 and ECIAI39_4491 | -
Acetyl Coenzyme A Synthase (Propionate) | ATP + CoA + Propionate -> AMP + Propanoyl-CoA + Diphosphate | cytosol | 6.2.1.17 | ECIAI39_0345 | -
3-Hydroxypropionate Dehydrogenase | 3-hydroxypropionate + NAD+ <-> H+ + 3-oxopropanoate + NADH | cytosol | 1.1.1.59 | ECIAI39_1842 | -
3-Oxopropanoate:NADP+ oxidoreductase (decarboxylating, CoA-acetylating) | CoA + 3-oxopropanoate + NADP+ <-> H+ + Malonyl-CoA + NADPH | cytosol | - | YP_002409807.1 or ECIAI39_3914 | -
Acetoacetyl Coenzyme A:Acetate Coa-Transferase | Acetoacetate + ATP + CoA -> Acetoacetyl-CoA + AMP + Diphosphate | cytosol | 6.2.1.16 | (YP_002407256.1 or ECIAI39_1248) and unknown gene | -
Methylmalonyl-CoA mutase | Succinyl-CoA <-> (R)-methylmalonyl-CoA(5-) | cytosol | 5.4.99.2 | ECIAI39_3331 or YP_002409252.1 | -

Genes: ECIAI39_4126, YP_002410003.1, ECIAI39_1842, YP_002407256.1, ECIAI39_1248, ECIAI39_0345, ECIAI39_4491, ECIAI39_4720, YP_002406388.1, ECIAI39_0346, ECIAI39_0348, ECIAI39_0347, YP_002406389.1, ECIAI39_4400, YP_002410274.1, ECIAI39_3331, YP_002409252.1, YP_002409807.1, ECIAI39_3914, ECIAI39_0800, ECIAI39_3615, ECIAI39_4211, ECIAI39_2245, ECIAI39_3038, ECIAI39_3616, ECIAI39_2443, YP_002408399.1, ECIAI39_0980, ECIAI39_0336, YP_002406378.1, YP_002408400.1, ECIAI39_2444